Propanoate metabolism in Leptospira borgpetersenii
Subsystem of 174.80 (emmamglass/PATHGENN), a genome-scale metabolic model of Leptospira borgpetersenii. It holds 5 reactions and 4 genes.
The model file names no subsystems; reactions are grouped by the subsystem or pathway that their identifiers have in BiGG, VMH, KEGG or MetaCyc, so a group may be only a fragment of its pathway.
Gene identifiers with a prefix, such as lbj:LBJ_0865, appear to be sequence matches in KEGG and can belong to other species.

reaction | equation | compartment | EC | gene rule | PMID
Glycerone-Phosphate Phosphate-Lyase (Methylglyoxal-Forming) | Glycerone-phosphate → Phosphate + 2-Oxopropanal | cytosol | 4.2.3.3 | lbj:LBJ_0865 | -
ATP:propanoate adenyltransferase | Propionate + ATP → Propionyladenylate + PPi | cytosol | 6.2.1.1, 6.2.1.17 | lbj:LBJ_2938 | -
Propionyladenylate:Coa Propionyltransferase | CoA + Propionyladenylate ⇌ AMP + H+ + Propionyl-CoA | cytosol | 6.2.1.1, 6.2.1.17 | lbj:LBJ_2938 | -
1-Aminocyclopropane-1-Carboxylate Deaminase | 1-Aminocyclopropane-1-carboxylate + H2O ⇌ NH3 + 2-Oxobutyrate | cytosol | 3.5.99.7, 4.1.99.4- | lbj:LBJ_1506 | -
ATP:propanoate phosphotransferase | ATP + Propionate ⇌ Propionyl phosphate + ADP | cytosol | 2.7.2.1, 2.7.2.15 | achr:C2U31_11105 | -